One subsystem of bin_38 (msysbio/microbetag), a genome-scale metabolic model of an organism or community that the file does not name: 97 reactions and 13 genes.
The model file names no subsystems; reactions are grouped by the subsystem or pathway that their identifiers have in BiGG, VMH, KEGG or MetaCyc, so a group may be only a fragment of its pathway.

1. 2 acyl acyl carrier protein glycerophospho glycerol acyltransferase  n C160
   2-Acyl-sn-glycero-3-phosphoglycerol (n-C16:1) + Cis-hexadec-9-enoyl-[acyl-carrier protein] (n-C16:1) -> Acyl carrier protein + Phosphatidylglycerol (dihexadec-9-enoyl, n-C16:1)  (cytosol)
   Genes: scnpilot_p_inoc_scaffold_43_53028_54917__

2. 2 acyl acyl carrier protein glycerophospho glycerol acyltransferase  n C160
   2-Acyl-sn-glycero-3-phosphoethanolamine (n-C16:1) + Cis-hexadec-9-enoyl-[acyl-carrier protein] (n-C16:1) -> Acyl carrier protein + Phosphatidylethanolamine (dihexadec-9enoyl, n-C16:1)  (cytosol)
   Genes: scnpilot_p_inoc_scaffold_43_53028_54917__

3. 2-acyl-glycerophospho-ethanolamine acyltransferase (n-C16:0), EC 2.3.1.40
   2-Acyl-sn-glycero-3-phosphoethanolamine (n-C16:0) + ATP + Hexadecanoate (n-C16:0) -> AMP + Phosphatidylethanolamine (dihexadecanoyl, n-C16:0) + Diphosphate  (cytosol)

4. 2-acyl-glycerophospho-ethanolamine acyltransferase (n-C18:0), EC 2.3.1.40
   2-Acyl-sn-glycero-3-phosphoethanolamine (n-C18:0) + ATP + Octadecanoate (n-C18:0) -> AMP + Phosphatidylethanolamine (dioctadecanoyl, n-C18:0) + Diphosphate  (cytosol)

5. 2-acyl-glycerophospho-ethanolamine acyltransferase (n-C18:1)
   2-Acyl-sn-glycero-3-phosphoethanolamine (n-C18:1) + ATP + Octadecenoate (n-C18:1) -> AMP + Phosphatidylethanolamine (dioctadec-11-enoyl, n-C18:1) + Diphosphate  (cytosol)

6. 2-acyl-glycerophospho-glycerol acyltransferase (n-C14:0)
   2-Acyl-sn-glycero-3-phosphoglycerol (n-C14:0) + ATP + Tetradecanoate (n-C14:0) -> AMP + Phosphatidylglycerol (ditetradecanoyl, n-C14:0) + Diphosphate  (cytosol)

7. 2-acyl-glycerophospho-glycerol acyltransferase (n-C18:0)
   2-Acyl-sn-glycero-3-phosphoglycerol (n-C18:0) + ATP + Octadecanoate (n-C18:0) -> AMP + Phosphatidylglycerol (dioctadecanoyl, n-C18:0) + Diphosphate  (cytosol)

8. 2-acyl-glycerophospho-glycerol acyltransferase (n-C18:1)
   2-Acyl-sn-glycero-3-phosphoglycerol (n-C18:1) + ATP + Octadecenoate (n-C18:1) -> AMP + Phosphatidylglycerol (dioctadec-11-enoyl, n-C18:1) + Diphosphate  (cytosol)

9. Acyl-(acyl carrier protein):phosphate acyltransferase (C12:0)
   Dodecanoyl-ACP (n-C12:0ACP) + H+ + Phosphate -> Acyl carrier protein + Dodecanoly-phosphate (n-C12:0)  (cytosol)
   Genes: scnpilot_p_inoc_scaffold_190_72911_73150__

10. Acylphosphatase (C12:0)
   Dodecanoly-phosphate (n-C12:0) + H2O -> Dodecanoate (n-C12:0) + 2 H+ + Phosphate  (cytosol)

11. 2-acyl-glycerophospho-glycerol acyltransferase (n-C12:0)
   2-Acyl-sn-glycero-3-phosphoglycerol (n-C12:0) + ATP + Dodecanoate (n-C12:0) -> AMP + Phosphatidylglycerol (didodecanoyl, n-C12:0) + Diphosphate  (cytosol)

12. Acyl-(acyl carrier protein):phosphate acyltransferase (C14:1)
   H+ + Phosphate + Cis-tetradec-7-enoyl-[acyl-carrier protein] (n-C14:1) -> Acyl carrier protein + Tetradecanoyl-phosphate (n-C14:1)  (cytosol)
   Genes: scnpilot_p_inoc_scaffold_190_72911_73150__

13. Acylphosphatase (C14:1)
   H2O + Tetradecanoyl-phosphate (n-C14:1) -> 2 H+ + Phosphate + Tetradecenoate (n-C14:1)  (cytosol)

14. 2-acyl-glycerophospho-glycerol acyltransferase (n-C14:1)
   2-Acyl-sn-glycero-3-phosphoglycerol (n-C14:1) + ATP + Tetradecenoate (n-C14:1) -> AMP + Phosphatidylglycerol (ditetradec-7-enoyl, n-C14:1) + Diphosphate  (cytosol)

15. Acyl-(acyl carrier protein):phosphate acyltransferase (C16:1)
   H+ + Cis-hexadec-9-enoyl-[acyl-carrier protein] (n-C16:1) + Phosphate -> Acyl carrier protein + Hexadecanoyl-phosphate (n-C16:1)  (cytosol)
   Genes: scnpilot_p_inoc_scaffold_190_72911_73150__

16. Acylphosphatase (C16:1)
   H2O + Hexadecanoyl-phosphate (n-C16:1) -> 2 H+ + Hexadecenoate (n-C16:1) + Phosphate  (cytosol)

17. Diacylglycerol kinase (n-C12:0)
   1,2-Diacyl-sn-glycerol (didodecanoyl, n-C12:0) + ATP -> ADP + H+ + 1,2-didodecanoyl-sn-glycerol 3-phosphate  (cytosol)
   Genes: scnpilot_p_inoc_scaffold_394_151730_152110__

18. CDP-diacylglycerol synthetase (n-C12:0), EC 2.7.7.41
   CTP + H+ + 1,2-didodecanoyl-sn-glycerol 3-phosphate -> CDP-1,2-didodecanoylglycerol + Diphosphate  (cytosol)
   Genes: scnpilot_p_inoc_scaffold_261_154385_155206__

19. Phosphatidylglycerol synthase (n-C12:0), EC 2.7.8.5
   CDP-1,2-didodecanoylglycerol + Glycerol 3-phosphate -> CMP + H+ + Phosphatidylglycerophosphate (didodecanoyl, n-C12:0)  (cytosol)
   Genes: scnpilot_p_inoc_scaffold_24_142596_143210__

20. Phosphatidylserine syntase (n-C12:0), EC 2.7.8.8
   CDP-1,2-didodecanoylglycerol + L-Serine -> CMP + H+ + Phosphatidylserine (didodecanoyl, n-C12:0)  (cytosol)
   Genes: scnpilot_p_inoc_scaffold_394_25547_26326__

21. Phosphatidylserine decarboxylase (n-C12:0), EC 4.1.1.65
   H+ + Phosphatidylserine (didodecanoyl, n-C12:0) -> CO2 + Phosphatidylethanolamine (didodecanoyl, n-C12:0)  (cytosol)
   Genes: scnpilot_p_inoc_scaffold_24_200727_201569__

22. Diacylglycerol kinase (n-C14:0)
   1,2-Diacyl-sn-glycerol (ditetradecanoyl, n-C14:0) + ATP -> ADP + H+ + 1,2-ditetradecanoyl-sn-glycerol 3-phosphate  (cytosol)
   Genes: scnpilot_p_inoc_scaffold_394_151730_152110__

23. CDP-diacylglycerol synthetase (n-C14:0), EC 2.7.7.41
   CTP + H+ + 1,2-ditetradecanoyl-sn-glycerol 3-phosphate -> CDP-1,2-ditetradecanoylglycerol + Diphosphate  (cytosol)
   Genes: scnpilot_p_inoc_scaffold_261_154385_155206__

24. Phosphatidylglycerol synthase (n-C14:0)
   CDP-1,2-ditetradecanoylglycerol + Glycerol 3-phosphate -> CMP + H+ + Phosphatidylglycerophosphate (ditetradecanoyl, n-C14:0)  (cytosol)
   Genes: scnpilot_p_inoc_scaffold_24_142596_143210__

25. Diacylglycerol kinase (n-C14:1)
   1,2-Diacyl-sn-glycerol (ditetradec-7-enoyl, n-C14:1) + ATP -> ADP + H+ + 1,2-ditetradec-7-enoyl-sn-glycerol 3-phosphate  (cytosol)
   Genes: scnpilot_p_inoc_scaffold_394_151730_152110__

26. CDP-diacylglycerol synthetase (n-C14:1), EC 2.7.7.41
   CTP + H+ + 1,2-ditetradec-7-enoyl-sn-glycerol 3-phosphate -> CDP-1,2-ditetradec-7-enoylglycerol + Diphosphate  (cytosol)
   Genes: scnpilot_p_inoc_scaffold_261_154385_155206__

27. Phosphatidylglycerol synthase (n-C14:1)
   CDP-1,2-ditetradec-7-enoylglycerol + Glycerol 3-phosphate -> CMP + H+ + Phosphatidylglycerophosphate (ditetradec-7-enoyl, n-C14:1)  (cytosol)
   Genes: scnpilot_p_inoc_scaffold_24_142596_143210__

28. Phosphatidylserine syntase (n-C14:1)
   CDP-1,2-ditetradec-7-enoylglycerol + L-Serine -> CMP + H+ + Phosphatidylserine (ditetradec-7-enoyl, n-C14:1)  (cytosol)
   Genes: scnpilot_p_inoc_scaffold_394_25547_26326__

29. Phosphatidylserine decarboxylase (n-C14:1)
   H+ + Phosphatidylserine (ditetradec-7-enoyl, n-C14:1) -> CO2 + Phosphatidylethanolamine (ditetradec-7-enoyl, n-C14:1)  (cytosol)
   Genes: scnpilot_p_inoc_scaffold_24_200727_201569__

30. Diacylglycerol kinase (n-C16:0), EC 2.7.1.107
   1,2-Diacyl-sn-glycerol (dihexadecanoyl, n-C16:0) + ATP -> ADP + H+ + 1,2-dihexadecanoyl-sn-glycerol 3-phosphate  (cytosol)
   Genes: scnpilot_p_inoc_scaffold_394_151730_152110__

31. CDP-diacylglycerol synthetase (n-C16:0), EC 2.7.7.41
   CTP + H+ + 1,2-dihexadecanoyl-sn-glycerol 3-phosphate -> CDP-1,2-dihexadecanoylglycerol + Diphosphate  (cytosol)
   Genes: scnpilot_p_inoc_scaffold_261_154385_155206__

32. CDPPT160
   CDP-1,2-dihexadecanoylglycerol + Myo-Inositol -> CMP + H+ + Phosphatidyl 1D myo inositol  (cytosol)

33. Phosphatidylglycerol synthase (n-C16:0), EC 2.7.8.5
   CDP-1,2-dihexadecanoylglycerol + Glycerol 3-phosphate -> CMP + H+ + Phosphatidylglycerophosphate (dihexadecanoyl, n-C16:0)  (cytosol)
   Genes: scnpilot_p_inoc_scaffold_24_142596_143210__

34. Phosphatidylglycerol phosphate phosphatase (n-C16:0), EC 3.1.3.27
   H2O + Phosphatidylglycerophosphate (dihexadecanoyl, n-C16:0) -> Phosphatidylglycerol (dihexadecanoyl, n-C16:0) + Phosphate  (cytosol)
   Genes: scnpilot_p_inoc_scaffold_190_22396_22935__

35. Diacylglycerol kinase (n-C16:1)
   1,2-Diacyl-sn-glycerol (dihexadec-9-enoyl, n-C16:1) + ATP -> ADP + H+ + 1,2-dihexadec-9-enoyl-sn-glycerol 3-phosphate  (cytosol)
   Genes: scnpilot_p_inoc_scaffold_394_151730_152110__

36. CDP-diacylglycerol synthetase (n-C16:1), EC 2.7.7.41
   CTP + H+ + 1,2-dihexadec-9-enoyl-sn-glycerol 3-phosphate -> CDP-1,2-dihexadec-9-enoylglycerol + Diphosphate  (cytosol)
   Genes: scnpilot_p_inoc_scaffold_261_154385_155206__

37. Phosphatidylglycerol synthase (n-C16:1), EC 2.7.8.5
   CDP-1,2-dihexadec-9-enoylglycerol + Glycerol 3-phosphate -> CMP + H+ + Phosphatidylglycerophosphate (dihexadec-9-enoyl, n-C16:1)  (cytosol)
   Genes: scnpilot_p_inoc_scaffold_24_142596_143210__

38. Phosphatidylserine syntase (n-C16:1), EC 2.7.8.8
   CDP-1,2-dihexadec-9-enoylglycerol + L-Serine -> CMP + H+ + Phosphatidylserine (dihexadec-9-enoyl, n-C16:1)  (cytosol)
   Genes: scnpilot_p_inoc_scaffold_394_25547_26326__

39. Phosphatidylserine decarboxylase (n-C16:1), EC 4.1.1.65
   H+ + Phosphatidylserine (dihexadec-9-enoyl, n-C16:1) -> CO2 + Phosphatidylethanolamine (dihexadec-9enoyl, n-C16:1)  (cytosol)
   Genes: scnpilot_p_inoc_scaffold_24_200727_201569__

40. Diacylglycerol kinase (n-C18:0)
   1,2-Diacyl-sn-glycerol (dioctadecanoyl, n-C18:0) + ATP -> ADP + H+ + 1,2-dioctadecanoyl-sn-glycerol 3-phosphate  (cytosol)
   Genes: scnpilot_p_inoc_scaffold_394_151730_152110__

41. CDP-diacylglycerol synthetase (n-C18:0), EC 2.7.7.41
   CTP + H+ + 1,2-dioctadecanoyl-sn-glycerol 3-phosphate -> CDP-1,2-dioctadecanoylglycerol + Diphosphate  (cytosol)
   Genes: scnpilot_p_inoc_scaffold_261_154385_155206__

42. Phosphatidylglycerol synthase (n-C18:0), EC 2.7.8.5
   CDP-1,2-dioctadecanoylglycerol + Glycerol 3-phosphate -> CMP + H+ + Phosphatidylglycerophosphate (dioctadecanoyl, n-C18:0)  (cytosol)
   Genes: scnpilot_p_inoc_scaffold_24_142596_143210__

43. Diacylglycerol kinase (n-C18:1)
   1,2-Diacyl-sn-glycerol (dioctadec-11-enoyl, n-C18:1) + ATP -> ADP + H+ + 1,2-dioctadec-11-enoyl-sn-glycerol 3-phosphate  (cytosol)
   Genes: scnpilot_p_inoc_scaffold_394_151730_152110__

44. CDP-diacylglycerol synthetase (n-C18:1), EC 2.7.7.41
   CTP + H+ + 1,2-dioctadec-11-enoyl-sn-glycerol 3-phosphate -> CDP-1,2-dioctadec-11-enoylglycerol + Diphosphate  (cytosol)
   Genes: scnpilot_p_inoc_scaffold_261_154385_155206__

45. Phosphatidylglycerol synthase (n-C18:1), EC 2.7.8.5
   CDP-1,2-dioctadec-11-enoylglycerol + Glycerol 3-phosphate -> CMP + H+ + Phosphatidylglycerophosphate (dioctadec-11-enoyl, n-C18:1)  (cytosol)
   Genes: scnpilot_p_inoc_scaffold_24_142596_143210__

46. Glycerophosphodiester phosphodiesterase (Glycerophosphocholine), EC 3.1.4.2, 3.1.4.46
   Sn-Glycero-3-phosphocholine + H2O -> Choline + Glycerol 3-phosphate + H+  (cytosol)
   Genes: scnpilot_p_inoc_scaffold_84_246067_247182__

47. Glycerol-3-phosphate acyltransferase (C12:0), EC 2.3.1.15
   Dodecanoyl-ACP (n-C12:0ACP) + Glycerol 3-phosphate -> 1-dodecanoyl-sn-glycerol 3-phosphate + Acyl carrier protein  (cytosol)
   Genes: scnpilot_p_inoc_scaffold_190_72911_73150__ or scnpilot_p_inoc_scaffold_84_176985_179588__

48. 1-tetradecanoyl-sn-glycerol 3-phosphate O-acyltransferase (n-C12:0), EC 2.3.1.51
   1-dodecanoyl-sn-glycerol 3-phosphate + Dodecanoyl-ACP (n-C12:0ACP) -> Acyl carrier protein + 1,2-didodecanoyl-sn-glycerol 3-phosphate  (cytosol)

49. Glycerol-3-phosphate acyltransferase (C14:1), EC 2.3.1.15
   Glycerol 3-phosphate + Cis-tetradec-7-enoyl-[acyl-carrier protein] (n-C14:1) -> 1-tetradec-7-enoyl-sn-glycerol 3-phosphate + Acyl carrier protein  (cytosol)
   Genes: scnpilot_p_inoc_scaffold_190_72911_73150__ or scnpilot_p_inoc_scaffold_84_176985_179588__

50. 1-tetradec-7-enoyl-sn-glycerol 3-phosphate O-acyltransferase (n-C14:1), EC 2.3.1.51
   1-tetradec-7-enoyl-sn-glycerol 3-phosphate + Cis-tetradec-7-enoyl-[acyl-carrier protein] (n-C14:1) -> Acyl carrier protein + 1,2-ditetradec-7-enoyl-sn-glycerol 3-phosphate  (cytosol)

51. Glycerol-3-phosphate acyltransferase (C16:1), EC 2.3.1.15
   Glycerol 3-phosphate + Cis-hexadec-9-enoyl-[acyl-carrier protein] (n-C16:1) -> 1-hexadec-9-enoyl-sn-glycerol 3-phosphate + Acyl carrier protein  (cytosol)
   Genes: scnpilot_p_inoc_scaffold_190_72911_73150__ or scnpilot_p_inoc_scaffold_84_176985_179588__

52. 1-hexadec-7-enoyl-sn-glycerol 3-phosphate O-acyltransferase (n-C16:1), EC 2.3.1.51
   1-hexadec-9-enoyl-sn-glycerol 3-phosphate + Cis-hexadec-9-enoyl-[acyl-carrier protein] (n-C16:1) -> Acyl carrier protein + 1,2-dihexadec-9-enoyl-sn-glycerol 3-phosphate  (cytosol)

53. Glycerophosphodiester phosphodiesterase (Glycerophosphoglycerol), EC 3.1.4.46
   Glycerophosphoglycerol + H2O -> Glycerol 3-phosphate + Glycerol + H+  (cytosol)

54. Lysophospholipase L2 (2-acylglycerophosphoethanolamine, n-C14:1)
   2-Acyl-sn-glycero-3-phosphoethanolamine (n-C14:1) + H2O -> Sn-Glycero-3-phosphoethanolamine + H+ + Tetradecenoate (n-C14:1)  (cytosol)

55. Glycerophosphodiester phosphodiesterase (Glycerophosphoethanolamine), EC 3.1.4.2, 3.1.4.46
   Sn-Glycero-3-phosphoethanolamine + H2O -> Ethanolamine + Glycerol 3-phosphate + H+  (cytosol)
   Genes: scnpilot_p_inoc_scaffold_84_246067_247182__

56. Lysophospholipase L2 (2-acylglycerophosphoethanolamine, n-C16:1)
   2-Acyl-sn-glycero-3-phosphoethanolamine (n-C16:1) + H2O -> Sn-Glycero-3-phosphoethanolamine + H+ + Hexadecenoate (n-C16:1)  (cytosol)

57. Phosphatidate phosphatase (periplasmic, n-C12:0)
   H2O + 1,2-didodecanoyl-sn-glycerol 3-phosphate -> 1,2-Diacyl-sn-glycerol (didodecanoyl, n-C12:0) + Phosphate  (periplasm)

58. Phosphatidylglycerol phosphate phosphatase (periplasm, n-C14:0), EC 3.1.3.27
   H2O + Phosphatidylglycerophosphate (didodecanoyl, n-C12:0) -> Phosphatidylglycerol (didodecanoyl, n-C12:0) + Phosphate  (periplasm)

59. Phospholipase A1 (phosphatidylglycerol, n-C12:0) (periplasm)
   H2O + Phosphatidylglycerol (didodecanoyl, n-C12:0) -> 2-Acyl-sn-glycero-3-phosphoglycerol (n-C12:0) + Dodecanoate (n-C12:0) + H+  (periplasm)

60. Phospholipase A2 (phosphatidylglycerol, n-C12:0) (periplasm)
   H2O + Phosphatidylglycerol (didodecanoyl, n-C12:0) -> 1-Acyl-sn-glycero-3-phosphoglycerol (n-C12:0) + Dodecanoate (n-C12:0) + H+  (periplasm)

61. Lysophospholipase L1 (2-acylglycerophosphoglycerol, n-C12:0) (periplasm)
   1-Acyl-sn-glycero-3-phosphoglycerol (n-C12:0) + H2O -> Dodecanoate (n-C12:0) + Glycerophosphoglycerol + H+  (periplasm)

62. Phosphatidylglycerol phosphate phosphatase (periplasm, n-C14:0)
   H2O + Phosphatidylglycerophosphate (ditetradecanoyl, n-C14:0) -> Phosphatidylglycerol (ditetradecanoyl, n-C14:0) + Phosphate  (periplasm)

63. Cardiolipin synthase (periplasmic, n-C14:0)
   2 Phosphatidylglycerol (ditetradecanoyl, n-C14:0) <-> Cardiolipin (tetratetradecanoyl, n-C14:0) + Glycerol  (periplasm)
   Genes: scnpilot_p_inoc_scaffold_24_338618_340192__ or scnpilot_p_inoc_scaffold_24_484248_485747__ or scnpilot_p_inoc_scaffold_84_269850_271310__

64. Cardiolipin hydrolase (periplasm, n-C14:0)
   Cardiolipin (tetratetradecanoyl, n-C14:0) + H2O -> H+ + 1,2-ditetradecanoyl-sn-glycerol 3-phosphate + Phosphatidylglycerol (ditetradecanoyl, n-C14:0)  (periplasm)

65. Phosphatidate phosphatase (periplasmic, n-C14:0)
   H2O + 1,2-ditetradecanoyl-sn-glycerol 3-phosphate -> 1,2-Diacyl-sn-glycerol (ditetradecanoyl, n-C14:0) + Phosphate  (periplasm)

66. Phospholipase A1 (phosphatidylglycerol, n-C14:0) (periplasm)
   H2O + Phosphatidylglycerol (ditetradecanoyl, n-C14:0) -> 2-Acyl-sn-glycero-3-phosphoglycerol (n-C14:0) + H+ + Tetradecanoate (n-C14:0)  (periplasm)

67. Cardiolipin synthase (periplasmic, n-C14:1)
   2 Phosphatidylglycerol (ditetradec-7-enoyl, n-C14:1) <-> Cardiolipin (tetratetradec-7-enoyl, n-C14:1) + Glycerol  (periplasm)
   Genes: scnpilot_p_inoc_scaffold_24_338618_340192__ or scnpilot_p_inoc_scaffold_24_484248_485747__ or scnpilot_p_inoc_scaffold_84_269850_271310__

68. Cardiolipin hydrolase (periplasm, n-C14:1)
   Cardiolipin (tetratetradec-7-enoyl, n-C14:1) + H2O -> H+ + 1,2-ditetradec-7-enoyl-sn-glycerol 3-phosphate + Phosphatidylglycerol (ditetradec-7-enoyl, n-C14:1)  (periplasm)

69. Phosphatidate phosphatase (periplasmic, n-C14:1)
   H2O + 1,2-ditetradec-7-enoyl-sn-glycerol 3-phosphate -> 1,2-Diacyl-sn-glycerol (ditetradec-7-enoyl, n-C14:1) + Phosphate  (periplasm)

70. Phospholipase A1 (phosphatidylglycerol, n-C14:1) (periplasm)
   H2O + Phosphatidylglycerol (ditetradec-7-enoyl, n-C14:1) -> 2-Acyl-sn-glycero-3-phosphoglycerol (n-C14:1) + H+ + Tetradecenoate (n-C14:1)  (periplasm)

71. Cardiolipin synthase (periplasmic, n-C16:0)
   2 Phosphatidylglycerol (dihexadecanoyl, n-C16:0) <-> Cardiolipin (tetrahexadecanoyl, n-C16:0) + Glycerol  (periplasm)
   Genes: scnpilot_p_inoc_scaffold_24_338618_340192__ or scnpilot_p_inoc_scaffold_24_484248_485747__ or scnpilot_p_inoc_scaffold_84_269850_271310__

72. Cardiolipin hydrolase (periplasm, n-C16:0)
   Cardiolipin (tetrahexadecanoyl, n-C16:0) + H2O -> H+ + 1,2-dihexadecanoyl-sn-glycerol 3-phosphate + Phosphatidylglycerol (dihexadecanoyl, n-C16:0)  (periplasm)

73. Phosphatidate phosphatase (periplasmic, n-C16:0), EC 3.1.3.4
   H2O + 1,2-dihexadecanoyl-sn-glycerol 3-phosphate -> 1,2-Diacyl-sn-glycerol (dihexadecanoyl, n-C16:0) + Phosphate  (periplasm)

74. Cardiolipin synthase (periplasmic, n-C16:1)
   2 Phosphatidylglycerol (dihexadec-9-enoyl, n-C16:1) <-> Cardiolipin (tetrahexadec-9-enoyl, n-C16:1) + Glycerol  (periplasm)
   Genes: scnpilot_p_inoc_scaffold_24_338618_340192__ or scnpilot_p_inoc_scaffold_24_484248_485747__ or scnpilot_p_inoc_scaffold_84_269850_271310__

75. Cardiolipin hydrolase (periplasm, n-C16:1)
   Cardiolipin (tetrahexadec-9-enoyl, n-C16:1) + H2O -> H+ + 1,2-dihexadec-9-enoyl-sn-glycerol 3-phosphate + Phosphatidylglycerol (dihexadec-9-enoyl, n-C16:1)  (periplasm)

76. Phosphatidate phosphatase (periplasmic, n-C16:1)
   H2O + 1,2-dihexadec-9-enoyl-sn-glycerol 3-phosphate -> 1,2-Diacyl-sn-glycerol (dihexadec-9-enoyl, n-C16:1) + Phosphate  (periplasm)

77. Phospholipase A1 (phosphatidylglycerol, n-C16:1) (periplasm)
   H2O + Phosphatidylglycerol (dihexadec-9-enoyl, n-C16:1) -> 2-Acyl-sn-glycero-3-phosphoglycerol (n-C16:1) + H+ + Hexadecenoate (n-C16:1)  (periplasm)

78. Cardiolipin synthase (periplasmic, n-C18:0)
   2 Phosphatidylglycerol (dioctadecanoyl, n-C18:0) <-> Cardiolipin (tetraoctadecanoyl, n-C18:0) + Glycerol  (periplasm)
   Genes: scnpilot_p_inoc_scaffold_24_338618_340192__ or scnpilot_p_inoc_scaffold_24_484248_485747__ or scnpilot_p_inoc_scaffold_84_269850_271310__

79. Cardiolipin hydrolase (periplasm, n-C18:0)
   Cardiolipin (tetraoctadecanoyl, n-C18:0) + H2O -> H+ + 1,2-dioctadecanoyl-sn-glycerol 3-phosphate + Phosphatidylglycerol (dioctadecanoyl, n-C18:0)  (periplasm)

80. Phosphatidate phosphatase (periplasmic, n-C18:0)
   H2O + 1,2-dioctadecanoyl-sn-glycerol 3-phosphate -> 1,2-Diacyl-sn-glycerol (dioctadecanoyl, n-C18:0) + Phosphate  (periplasm)

81. Phospholipase A1 (phosphatidylglycerol, n-C18:0) (periplasm)
   H2O + Phosphatidylglycerol (dioctadecanoyl, n-C18:0) -> 2-Acyl-sn-glycero-3-phosphoglycerol (n-C18:0) + H+ + Octadecanoate (n-C18:0)  (periplasm)

82. Cardiolipin synthase (periplasmic, n-C18:1)
   2 Phosphatidylglycerol (dioctadec-11-enoyl, n-C18:1) <-> Cardiolipin (tetraoctadec-11-enoyl, n-C18:1) + Glycerol  (periplasm)
   Genes: scnpilot_p_inoc_scaffold_24_338618_340192__ or scnpilot_p_inoc_scaffold_24_484248_485747__ or scnpilot_p_inoc_scaffold_84_269850_271310__

83. Cardiolipin hydrolase (periplasm, n-C18:1)
   Cardiolipin (tetraoctadec-11-enoyl, n-C18:1) + H2O -> H+ + 1,2-dioctadec-11-enoyl-sn-glycerol 3-phosphate + Phosphatidylglycerol (dioctadec-11-enoyl, n-C18:1)  (periplasm)

84. Phosphatidate phosphatase (periplasmic, n-C18:1)
   H2O + 1,2-dioctadec-11-enoyl-sn-glycerol 3-phosphate -> 1,2-Diacyl-sn-glycerol (dioctadec-11-enoyl, n-C18:1) + Phosphate  (periplasm)

85. Phospholipase A1  phosphatidylglycerol  n C181   periplasm
   H2O + Phosphatidylglycerol (dioctadec-11-enoyl, n-C18:1) -> 2-Acyl-sn-glycero-3-phosphoglycerol (n-C18:1) + H+ + Vaccenic acid  (periplasm)

86. Phosphatidylglycerol phosphate phosphatase (periplasm, n-C14:1)
   H2O + Phosphatidylglycerophosphate (ditetradec-7-enoyl, n-C14:1) -> Phosphatidylglycerol (ditetradec-7-enoyl, n-C14:1) + Phosphate  (periplasm)

87. Phosphatidylglycerol phosphate phosphatase (periplasm, n-C16:0), EC 3.1.3.27
   H2O + Phosphatidylglycerophosphate (dihexadecanoyl, n-C16:0) -> Phosphatidylglycerol (dihexadecanoyl, n-C16:0) + Phosphate  (periplasm)

88. Phosphatidylglycerol phosphate phosphatase (periplasm, n-C16:1), EC 3.1.3.27
   H2O + Phosphatidylglycerophosphate (dihexadec-9-enoyl, n-C16:1) -> Phosphatidylglycerol (dihexadec-9-enoyl, n-C16:1) + Phosphate  (periplasm)

89. Phosphatidylglycerol phosphate phosphatase (periplasm, n-C18:0), EC 3.1.3.27
   H2O + Phosphatidylglycerophosphate (dioctadecanoyl, n-C18:0) -> Phosphatidylglycerol (dioctadecanoyl, n-C18:0) + Phosphate  (periplasm)

90. Phosphatidylglycerol phosphate phosphatase (periplasm, n-C18:1), EC 3.1.3.27
   H2O + Phosphatidylglycerophosphate (dioctadec-11-enoyl, n-C18:1) -> Phosphatidylglycerol (dioctadec-11-enoyl, n-C18:1) + Phosphate  (periplasm)

91. Phospholipase A1 (phosphatidylethanolamine, n-C14:1) (periplasm)
   H2O + Phosphatidylethanolamine (ditetradec-7-enoyl, n-C14:1) -> 2-Acyl-sn-glycero-3-phosphoethanolamine (n-C14:1) + H+ + Tetradecenoate (n-C14:1)  (periplasm)

92. Phospholipase A1 (phosphatidylethanolamine, n-C16:0) (periplasm), EC 3.1.1.32
   H2O + Phosphatidylethanolamine (dihexadecanoyl, n-C16:0) -> 2-Acyl-sn-glycero-3-phosphoethanolamine (n-C16:0) + H+ + Hexadecanoate (n-C16:0)  (periplasm)

93. Phospholipase A1 (phosphatidylethanolamine, n-C16:1) (periplasm)
   H2O + Phosphatidylethanolamine (dihexadec-9enoyl, n-C16:1) -> 2-Acyl-sn-glycero-3-phosphoethanolamine (n-C16:1) + H+ + Hexadecenoate (n-C16:1)  (periplasm)

94. Phospholipase A1 (phosphatidylethanolamine, n-C18:0) (periplasm), EC 3.1.1.32
   H2O + Phosphatidylethanolamine (dioctadecanoyl, n-C18:0) -> 2-Acyl-sn-glycero-3-phosphoethanolamine (n-C18:0) + H+ + Octadecanoate (n-C18:0)  (periplasm)

95. Phospholipase A1 (phosphatidylethanolamine, n-C18:1) (periplasm)
   H2O + Phosphatidylethanolamine (dioctadec-11-enoyl, n-C18:1) -> 2-Acyl-sn-glycero-3-phosphoethanolamine (n-C18:1) + H+ + Octadecenoate (n-C18:1)  (periplasm)

96. Phospholipase A2 (phosphatidylethanolamine, n-C12:0) (periplasm)
   H2O + Phosphatidylethanolamine (didodecanoyl, n-C12:0) -> 1-Acyl-sn-glycero-3-phosphoethanolamine (n-C12:0) + Dodecanoate (n-C12:0) + H+  (periplasm)

97. Lysophospholipase L1 (2-acylglycerophosphoethanolamine, n-C12:0) (periplasm)
   1-Acyl-sn-glycero-3-phosphoethanolamine (n-C12:0) + H2O -> Dodecanoate (n-C12:0) + Sn-Glycero-3-phosphoethanolamine + H+  (periplasm)

Genes: scnpilot_p_inoc_scaffold_43_53028_54917__, scnpilot_p_inoc_scaffold_190_72911_73150__, scnpilot_p_inoc_scaffold_24_338618_340192__, scnpilot_p_inoc_scaffold_24_484248_485747__, scnpilot_p_inoc_scaffold_84_269850_271310__, scnpilot_p_inoc_scaffold_394_151730_152110__, scnpilot_p_inoc_scaffold_261_154385_155206__, scnpilot_p_inoc_scaffold_84_176985_179588__, scnpilot_p_inoc_scaffold_84_246067_247182__, scnpilot_p_inoc_scaffold_190_22396_22935__, scnpilot_p_inoc_scaffold_24_142596_143210__, scnpilot_p_inoc_scaffold_24_200727_201569__, scnpilot_p_inoc_scaffold_394_25547_26326__

Subsystem: Glycerophospholipid metabolism